Valine, leucine and isoleucine degradation in Ligilactobacillus salivarius NIAS840
Subsystem of Lactobacillus salivarius NIAS840 (Tjmoutinho/Lactobacillus), a genome-scale metabolic model of Ligilactobacillus salivarius NIAS840. It holds 4 reactions and 3 genes.
The model file names no subsystems; reactions are grouped by the subsystem or pathway that their identifiers have in BiGG, VMH, KEGG or MetaCyc, so a group may be only a fragment of its pathway.

- NAD + 2-methyl-3-hydroxy-butyryl-CoA <-> NADH + H+ + 2-Methylacetoacetyl-CoA in the cytosol. (2S,3S)-3-hydroxy-2-methylbutanoyl-CoA:NAD+ oxidoreductase (EC 1.1.1.178, 1.1.1.35), encoded by (1029822_._3_._peg_._154 or 1029822_._3_._peg_._155) or (1029822_._3_._peg_._154 or 1029822_._3_._peg_._155).
- 2-Oxoglutarate + L-Isoleucine <-> L-Glutamate + 3MOP in the cytosol. L-Isoleucine:2-oxoglutarate aminotransferase (EC 2.6.1.42), encoded by 1029822_._3_._peg_._215.
- 2-Oxoglutarate + L-Valine <-> L-Glutamate + 3-Methyl-2-oxobutanoate in the cytosol. L-Valine:2-oxoglutarate aminotransferase (EC 2.6.1.42, 2.6.1.6), encoded by 1029822_._3_._peg_._215.
- 2-Oxoglutarate + L-Leucine <-> L-Glutamate + 4MOP in the cytosol. L-Leucine:2-oxoglutarate aminotransferase (EC 2.6.1.42, 2.6.1.6, 2.6.1.67), encoded by 1029822_._3_._peg_._215.

Genes: 1029822_._3_._peg_._154, 1029822_._3_._peg_._155, 1029822_._3_._peg_._215